De Novo Triacylglycerol Biosynthesis TG(20:3(5Z,8Z,11Z)/18:1(11Z)/20:3(8Z,11Z,14Z)) (SMP0034869, PW035771)

Organism: Homo sapiens
Category: Metabolic

Summary:
A triglyceride (TG, triacylglycerol, TAG, or triacylglyceride) is an ester derived from glycerol and three fatty acids. Triglycerides are the main constituents of body fat in humans and other animals, as well as vegetable fat. They are also present in the blood to enable the bidirectional transference of adipose fat and blood glucose from the liver, and are a major component of human skin oils. (Wikipedia) De novo biosynthesis of triglycerides is also known as the phosphatidic acid pathway, and it is mainly associated with the liver and adipose tissue. All membrane-localized enzymes are coloured dark green in the image. First, dihydroxyacetone phosphate (or glycerone phosphate) from glycolysis is used by the cytosolic enzyme glycerol-3-phosphate dehydrogenase [NAD(+)] to synthesize sn-glycerol 3-phosphate. Second, the mitochondrial outer membrane enzyme glycerol-3-phosphate acyltransferase esterifies an acyl-group to the sn-1 position of sn-glycerol 3-phosphate to form 1-acyl-sn-glycerol 3-phosphate (lysophosphatidic acid or LPA). The next three steps are localized to the endoplasmic reticulum membrane. The enzyme 1-acyl-sn-glycerol-3-phosphate acyltransferase converts LPA into phosphatidic acid (1,2-diacyl-sn-glycerol 3-phosphate) by esterifying an acyl-group to the sn-2 position of the glycerol backbone. Next, magnesium-dependent phosphatidate phosphatase catalyzes the conversion of phosphatidic acid into diacylglycerol. Last, the enzyme diacylglycerol O-acyltransferase synthesizes triacylglycerol from diacylglycerol and a fatty acyl-CoA.

Proteins:
Glycerol-3-phosphate acyltransferase 1, mitochondrial (GPAM, Q9HCL2); Glycerol-3-phosphate dehydrogenase [NAD(+)], cytoplasmic (GPD1, P21695); 1-acyl-sn-glycerol-3-phosphate acyltransferase alpha (AGPAT1, Q99943); Diacylglycerol O-acyltransferase 1 (DGAT1, O75907); Phosphatidate phosphatase LPIN1 (LPIN1, Q14693)

Metabolites:
Coenzyme A; DG(20:3(5Z,8Z,11Z)/18:1(11Z)/0:0); Dihomo-gamma-Linolenoyl-CoA; Dihydroxyacetone phosphate; Glycerol 3-phosphate; Hydrogen Ion; LPA(20:3(5Z,8Z,11Z)/0:0); Meadoyl-CoA; NAD; NADH; PA(20:3(5Z,8Z,11Z)/18:1(11Z)); Phosphate; TG(20:3(5Z,8Z,11Z)/18:1(11Z)/20:3(8Z,11Z,14Z)); Water; cis-Vaccenoyl-CoA

Reactions and transport:
1. NADH + Dihydroxyacetone phosphate + Hydrogen Ion => NAD + Glycerol 3-phosphate; catalyst: Glycerol-3-phosphate dehydrogenase [NAD(+)], cytoplasmic (GPD1)
2. Meadoyl-CoA + Glycerol 3-phosphate => Coenzyme A + LPA(20:3(5Z,8Z,11Z)/0:0); catalyst: Glycerol-3-phosphate acyltransferase 1, mitochondrial (GPAM)
3. LPA(20:3(5Z,8Z,11Z)/0:0) + cis-Vaccenoyl-CoA => Coenzyme A + PA(20:3(5Z,8Z,11Z)/18:1(11Z)); catalyst: 1-acyl-sn-glycerol-3-phosphate acyltransferase alpha (AGPAT1)
4. Water + PA(20:3(5Z,8Z,11Z)/18:1(11Z)) => DG(20:3(5Z,8Z,11Z)/18:1(11Z)/0:0) + Phosphate; catalyst: Phosphatidate phosphatase LPIN1 (LPIN1)
5. DG(20:3(5Z,8Z,11Z)/18:1(11Z)/0:0) + Dihomo-gamma-Linolenoyl-CoA => Coenzyme A + TG(20:3(5Z,8Z,11Z)/18:1(11Z)/20:3(8Z,11Z,14Z)); catalyst: Diacylglycerol O-acyltransferase 1 (DGAT1)

Linked pathways:
Glycolysis via Dihydroxyacetone phosphate

References:
PMID 18238778, PMID 21873652, PMID 16214399, PMID 8944226, PMID 24549054, PMID 7772607, PMID 14702039, PMID 17974005